AGORA2 Streptococcus agalactiae FSL S3 222: Ubiquinone and other terpenoid-quinone biosynthesis
Organism: Streptococcus agalactiae FSL S3 222
18 reactions and 1 gene.

1. Chorismate pyruvate lyase (CHRPL), EC 4.1.3.40
   chorismate -> 4-hydroxybenzoate + Pyruvate  (cytosol)

2. Hydroxybenzoate octaprenyltransferase (HBZOPT), EC 2.5.1.39
   4-hydroxybenzoate + all-trans-Octaprenyl diphosphate -> 3-Octaprenyl-4-hydroxybenzoate + Diphosphate  (cytosol)

3. Octaprenyl-hydroxybenzoate decarboxylase (OPHBDC), EC 4.1.1.-
   3-Octaprenyl-4-hydroxybenzoate + H+ -> 2-Octaprenylphenol + CO2  (cytosol)

4. 2-Octaprenylphenol hydroxylase (anaerobic) (OPHHX3)
   2-Octaprenylphenol + 2 ATP + 3 H2O + NAD+ -> 2-Octaprenyl-6-hydroxyphenol + 2 ADP + 3 H+ + NADH + 2 phosphate  (cytosol)

5. 2-octaprenyl-6-hydroxyphenol methylase (OHPHM), EC 2.1.1.222, 2.1.1.64
   2-Octaprenyl-6-hydroxyphenol + S-Adenosyl-L-methionine -> 2-Octaprenyl-6-methoxyphenol + S-Adenosyl-L-homocysteine + H+  (cytosol)

6. 2-octaprenyl-6-methoxyphenol hydroxylase (anaerobic) (OMPHHX3), EC 1.14.13.-
   2-Octaprenyl-6-methoxyphenol + 2 ATP + 3 H2O + NAD+ -> 2-Octaprenyl-6-methoxy-1,4-benzoquinol + 2 ADP + 3 H+ + NADH + 2 phosphate  (cytosol)

7. 2-Octaprenyl-6-methoxy-benzoquinol methylase (OMBZLM), EC 2.1.1.201
   2-Octaprenyl-6-methoxy-1,4-benzoquinol + S-Adenosyl-L-methionine -> 2-Octaprenyl-3-methyl-6-methoxy- 1,4-benzoquinol + S-Adenosyl-L-homocysteine + H+  (cytosol)

8. 2-Octaprenyl-3-methyl-6-methoxy-1,4-benzoquinol hydroxylase (anaerobic) (OMMBLHX3), EC 1.14.13.-
   2-Octaprenyl-3-methyl-6-methoxy- 1,4-benzoquinol + 2 ATP + 3 H2O + NAD+ -> 2-Octaprenyl-3-methyl-5-hydroxy-6-methoxy-1,4-benzoquinol + 2 ADP + 3 H+ + NADH + 2 phosphate  (cytosol)

9. 3-Dimethylubiquinonol 3-methyltransferase (DMQMT), EC 2.1.1.64
   2-Octaprenyl-3-methyl-5-hydroxy-6-methoxy-1,4-benzoquinol + S-Adenosyl-L-methionine -> S-Adenosyl-L-homocysteine + H+ + Ubiquinol-8  (cytosol)

10. S-adenosylmethione:2-demthylmenaquinone methyltransferase (menaquinone 7), reversed (AMMQT7rev), EC 2.1.1.163
   S-Adenosyl-L-homocysteine + H+ + Menaquinone 7 -> 2-Demethylmenaquinone 7 + S-Adenosyl-L-methionine  (cytosol)

11. 1,4-dihydroxy-2-naphthoate polyprenyltransferase (DHNAOT7), EC 2.5.1.74
   2-Demethylmenaquinone 7 + CO2 + NADH + Diphosphate -> 1,4-Dihydroxy-2-naphthoate + all-trans-Heptaprenyl diphosphate + NAD+  (cytosol)

12. 1,4-dihydroxy-2-naphthoate octaprenyltransferase (DHNAOT)
   1,4-Dihydroxy-2-naphthoate + all-trans-Octaprenyl diphosphate -> 2-Demethylmenaquinone 8 + CO2 + H+ + Diphosphate  (cytosol)
   Genes: 1154780.3.1269.peg

13. S-adenosylmethione:2-demthylmenaquinone methyltransferase (menaquinone 8) (AMMQT8)
   2-Demethylmenaquinone 8 + S-Adenosyl-L-methionine -> S-Adenosyl-L-homocysteine + H+ + Menaquinone 8  (cytosol)

14. 2 succinyl 6 hydroxy 2 4 cyclohexadiene 1 carboxylate synthase (2S6HCC), EC 4.2.99.20, 2.2.1.9
   2-Oxoglutarate + H+ + Isochorismate <-> 2-Succinyl-6-hydroxy-2,4-cyclohexadiene-1-carboxylate + CO2 + Pyruvate  (cytosol)

15. O-succinylbenzoate-CoA synthase (SUCBZS), EC 4.2.1.-
   2-Succinyl-6-hydroxy-2,4-cyclohexadiene-1-carboxylate -> H2O + o-Succinylbenzoate  (cytosol)

16. o-succinylbenzoate-CoA ligase (SUCBZL), EC 6.2.1.26
   ATP + CoA + o-Succinylbenzoate -> AMP + Diphosphate + O-Succinylbenzoyl-CoA  (cytosol)

17. naphthoate synthase (NPHS), EC 4.1.3.36
   O-Succinylbenzoyl-CoA -> CoA + 1,4-Dihydroxy-2-naphthoate  (cytosol)

18. isochorismate synthase (ICHORS), EC 5.4.99.6
   chorismate <-> Isochorismate  (cytosol)